One subsystem of AAA027M14_SEED_model (celawson87/reverseEcology), a genome-scale metabolic model of an organism or community that the file does not name: 5 reactions and 3 genes.
The model file names no subsystems; reactions are grouped by the subsystem or pathway that their identifiers have in BiGG, VMH, KEGG or MetaCyc, so a group may be only a fragment of its pathway.

reaction | equation | compartment | EC | gene rule | PMID
5-methyltetrahydrofolate:NADP+ oxidoreductase | NADP + 5-Methyltetrahydrofolate <-> H+ + 5-10-Methylenetetrahydrofolate + NADPH | cytosol_0 | 1.7.99.5 | kb|g.261709.CDS.490 | -
5-methyltetrahydrofolate:NAD+ oxidoreductase | 5-Methyltetrahydrofolate + NAD <-> H+ + NADH + 5-10-Methylenetetrahydrofolate | cytosol_0 | 1.5.1.20 | kb|g.261709.CDS.490 | -
5,10-methylenetetrahydrofolate:NADP+ oxidoreductase | NADP + 5-10-Methylenetetrahydrofolate <-> 5-10-Methenyltetrahydrofolate + NADPH | cytosol_0 | 1.5.1.5 | kb|g.261709.CDS.170 and kb|g.261709.CDS.170 | -
5,10-Methenyltetrahydrofolate 5-hydrolase(decyclizing) | H2O + 5-10-Methenyltetrahydrofolate <-> 10-Formyltetrahydrofolate + H+ | cytosol_0 | 3.5.4.9 | kb|g.261709.CDS.170 and kb|g.261709.CDS.170 | -
5-Formyltetrahydrofolate cyclo-ligase (ADP-forming) | ATP + 5-Formyltetrahydrofolate -> 5-10-Methenyltetrahydrofolate + Phosphate + ADP | cytosol_0 | 6.3.3.2 | kb|g.261709.CDS.395 | -

Genes: kb|g.261709.CDS.490, kb|g.261709.CDS.170, kb|g.261709.CDS.395

Subsystem: One carbon pool by folate